One subsystem of 352_or_mb1_mdr_rdr_dp_mb2_lib_bz_fix (JorgeAEP/JorgeEspejel_MasterThesis), a genome-scale metabolic model of an organism or community that the file does not name: 124 reactions and 31 genes.
The model file names no subsystems; reactions are grouped by the subsystem or pathway that their identifiers have in BiGG, VMH, KEGG or MetaCyc, so a group may be only a fragment of its pathway.

reaction | equation | compartment | EC | gene rule | PMID
2 acyl acyl carrier protein glycerophospho glycerol acyltransferase  n C160 | 2-Acyl-sn-glycero-3-phosphoglycerol (n-C16:0) + Palmitoyl-ACP (n-C16:0ACP) → Acyl carrier protein + Phosphatidylglycerol (dihexadecanoyl, n-C16:0) | cytosol | - | HDIOOA_03523 | -
2 acyl acyl carrier protein glycerophospho glycerol acyltransferase  n C160 | 2-Acyl-sn-glycero-3-phosphoglycerol (n-C18:1) + Cis-octadec-11-enoyl-[acyl-carrier protein] (n-C18:1) → Acyl carrier protein + Phosphatidylglycerol (dioctadec-11-enoyl, n-C18:1) | cytosol | - | HDIOOA_03523 | -
2 acyl acyl carrier protein glycerophospho glycerol acyltransferase  n C160 | 2-Acyl-sn-glycero-3-phosphoethanolamine (n-C16:0) + Palmitoyl-ACP (n-C16:0ACP) → Acyl carrier protein + Phosphatidylethanolamine (dihexadecanoyl, n-C16:0) | cytosol | - | HDIOOA_03523 | -
2 acyl acyl carrier protein glycerophospho glycerol acyltransferase  n C160 | 2-Acyl-sn-glycero-3-phosphoethanolamine (n-C18:1) + Cis-octadec-11-enoyl-[acyl-carrier protein] (n-C18:1) → Acyl carrier protein + Phosphatidylethanolamine (dioctadec-11-enoyl, n-C18:1) | cytosol | - | HDIOOA_03523 | -
2-acyl-glycerophospho-ethanolamine acyltransferase (n-C12:0) | 2-Acyl-sn-glycero-3-phosphoethanolamine (n-C12:0) + ATP + Dodecanoate (n-C12:0) → AMP + Phosphatidylethanolamine (didodecanoyl, n-C12:0) + Diphosphate | cytosol | - | HDIOOA_03225 or HDIOOA_03926 or HDIOOA_04037 | -
2-acyl-glycerophospho-ethanolamine acyltransferase (n-C14:1) | 2-Acyl-sn-glycero-3-phosphoethanolamine (n-C14:1) + ATP + Tetradecenoate (n-C14:1) → AMP + Phosphatidylethanolamine (ditetradec-7-enoyl, n-C14:1) + Diphosphate | cytosol | - | HDIOOA_03225 or HDIOOA_03926 or HDIOOA_04037 | -
2-acyl-glycerophospho-ethanolamine acyltransferase (n-C16:1) | 2-Acyl-sn-glycero-3-phosphoethanolamine (n-C16:1) + ATP + Hexadecenoate (n-C16:1) → AMP + Phosphatidylethanolamine (dihexadec-9enoyl, n-C16:1) + Diphosphate | cytosol | - | HDIOOA_03225 or HDIOOA_03926 or HDIOOA_04037 | -
2-acyl-glycerophospho-ethanolamine acyltransferase (n-C18:0) | 2-Acyl-sn-glycero-3-phosphoethanolamine (n-C18:0) + ATP + Octadecanoate (n-C18:0) → AMP + Phosphatidylethanolamine (dioctadecanoyl, n-C18:0) + Diphosphate | cytosol | 2.3.1.40 | HDIOOA_03225 or HDIOOA_03926 or HDIOOA_04037 | -
2-acyl-glycerophospho-ethanolamine acyltransferase (n-C18:1) | 2-Acyl-sn-glycero-3-phosphoethanolamine (n-C18:1) + ATP + Octadecenoate (n-C18:1) → AMP + Phosphatidylethanolamine (dioctadec-11-enoyl, n-C18:1) + Diphosphate | cytosol | - | HDIOOA_03225 or HDIOOA_03926 or HDIOOA_04037 | -
2-acyl-glycerophospho-glycerol acyltransferase (n-C12:0) | 2-Acyl-sn-glycero-3-phosphoglycerol (n-C12:0) + ATP + Dodecanoate (n-C12:0) → AMP + Phosphatidylglycerol (didodecanoyl, n-C12:0) + Diphosphate | cytosol | - | HDIOOA_03225 or HDIOOA_03926 or HDIOOA_04037 | -
2-acyl-glycerophospho-glycerol acyltransferase (n-C14:1) | 2-Acyl-sn-glycero-3-phosphoglycerol (n-C14:1) + ATP + Tetradecenoate (n-C14:1) → AMP + Phosphatidylglycerol (ditetradec-7-enoyl, n-C14:1) + Diphosphate | cytosol | - | HDIOOA_03225 or HDIOOA_03926 or HDIOOA_04037 | -
2-acyl-glycerophospho-glycerol acyltransferase (n-C16:1) | 2-Acyl-sn-glycero-3-phosphoglycerol (n-C16:1) + ATP + Hexadecenoate (n-C16:1) → AMP + Phosphatidylglycerol (dihexadec-9-enoyl, n-C16:1) + Diphosphate | cytosol | - | HDIOOA_03225 or HDIOOA_03926 or HDIOOA_04037 | -
2-acyl-glycerophospho-glycerol acyltransferase (n-C18:0) | 2-Acyl-sn-glycero-3-phosphoglycerol (n-C18:0) + ATP + Octadecanoate (n-C18:0) → AMP + Phosphatidylglycerol (dioctadecanoyl, n-C18:0) + Diphosphate | cytosol | - | HDIOOA_03225 or HDIOOA_03926 or HDIOOA_04037 | -
2-acyl-glycerophospho-glycerol acyltransferase (n-C18:1) | 2-Acyl-sn-glycero-3-phosphoglycerol (n-C18:1) + ATP + Octadecenoate (n-C18:1) → AMP + Phosphatidylglycerol (dioctadec-11-enoyl, n-C18:1) + Diphosphate | cytosol | - | HDIOOA_03225 or HDIOOA_03926 or HDIOOA_04037 | -
Acyl-(acyl carrier protein):phosphate acyltransferase (C14:0) | H+ + Myristoyl-ACP (n-C14:0ACP) + Phosphate → Acyl carrier protein + Tetradecanoyl-phosphate (n-C14:0) | cytosol | - | HDIOOA_01575 or (HDIOOA_01575 and HDIOOA_01581) | -
Acylphosphatase (C14:0) | H2O + Tetradecanoyl-phosphate (n-C14:0) → 2 H+ + Phosphate + Tetradecanoate (n-C14:0) | cytosol | - | - | -
2-acyl-glycerophospho-ethanolamine acyltransferase (n-C14:0) | 2-Acyl-sn-glycero-3-phosphoethanolamine (n-C14:0) + ATP + Tetradecanoate (n-C14:0) → AMP + Phosphatidylethanolamine (ditetradecanoyl, n-C14:0) + Diphosphate | cytosol | - | HDIOOA_03225 or HDIOOA_03926 or HDIOOA_04037 | -
2-acyl-glycerophospho-glycerol acyltransferase (n-C14:0) | 2-Acyl-sn-glycero-3-phosphoglycerol (n-C14:0) + ATP + Tetradecanoate (n-C14:0) → AMP + Phosphatidylglycerol (ditetradecanoyl, n-C14:0) + Diphosphate | cytosol | - | HDIOOA_03225 or HDIOOA_03926 or HDIOOA_04037 | -
Acyl-(acyl carrier protein):phosphate acyltransferase (C16:0) | H+ + Palmitoyl-ACP (n-C16:0ACP) + Phosphate → Acyl carrier protein + Hexadecanoyl-phosphate (n-C16:0) | cytosol | - | HDIOOA_01575 or (HDIOOA_01575 and HDIOOA_01581) | -
Acyl-phosphate:glycerol-3-phosphate acyltransferase (C16:0) | Glycerol 3-phosphate + Hexadecanoyl-phosphate (n-C16:0) → 1-hexadecanoyl-sn-glycerol 3-phosphate + H+ + Phosphate | cytosol | - | HDIOOA_04390 | -
1-hexadecanoyl-sn-glycerol 3-phosphate O-acyltransferase (n-C16:0) | 1-hexadecanoyl-sn-glycerol 3-phosphate + Palmitoyl-ACP (n-C16:0ACP) → Acyl carrier protein + 1,2-dihexadecanoyl-sn-glycerol 3-phosphate | cytosol | 2.3.1.51 | HDIOOA_01498 or HDIOOA_02546 or HDIOOA_03926 or HDIOOA_04041 | -
CDP-diacylglycerol synthetase (n-C16:0) | CTP + H+ + 1,2-dihexadecanoyl-sn-glycerol 3-phosphate → CDP-1,2-dihexadecanoylglycerol + Diphosphate | cytosol | 2.7.7.41 | HDIOOA_00152 or HDIOOA_02463 | -
Phosphatidylglycerol synthase (n-C16:0) | CDP-1,2-dihexadecanoylglycerol + Glycerol 3-phosphate → CMP + H+ + Phosphatidylglycerophosphate (dihexadecanoyl, n-C16:0) | cytosol | 2.7.8.5 | HDIOOA_00989 | -
Phosphatidylglycerol phosphate phosphatase (n-C16:0) | H2O + Phosphatidylglycerophosphate (dihexadecanoyl, n-C16:0) → Phosphatidylglycerol (dihexadecanoyl, n-C16:0) + Phosphate | cytosol | 3.1.3.27 | HDIOOA_02674 or HDIOOA_03402 | -
Phosphatidylserine syntase (n-C16:0) | CDP-1,2-dihexadecanoylglycerol + L-Serine → CMP + H+ + Phosphatidylserine (dihexadecanoyl, n-C16:0) | cytosol | 2.7.8.8 | HDIOOA_00754 | -
Phosphatidylserine decarboxylase (n-C16:0) | H+ + Phosphatidylserine (dihexadecanoyl, n-C16:0) → CO2 + Phosphatidylethanolamine (dihexadecanoyl, n-C16:0) | cytosol | 4.1.1.65 | HDIOOA_03102 | -
Phosphatidate phosphatase (n-C16:0) | H2O + 1,2-dihexadecanoyl-sn-glycerol 3-phosphate → 1,2-Diacyl-sn-glycerol (dihexadecanoyl, n-C16:0) + Phosphate | cytosol | 3.1.3.4 | - | -
Diacylglycerol kinase (n-C16:0) | 1,2-Diacyl-sn-glycerol (dihexadecanoyl, n-C16:0) + ATP → ADP + H+ + 1,2-dihexadecanoyl-sn-glycerol 3-phosphate | cytosol | 2.7.1.107 | HDIOOA_00762 or HDIOOA_01722 | -
Acyl-(acyl carrier protein):phosphate acyltransferase (C18:1) | H+ + Cis-octadec-11-enoyl-[acyl-carrier protein] (n-C18:1) + Phosphate → Acyl carrier protein + Octadecanoyl-phosphate (n-C18:1) | cytosol | - | HDIOOA_01575 or (HDIOOA_01575 and HDIOOA_01581) | -
Acyl-phosphate:glycerol-3-phosphate acyltransferase (C18:1) | Glycerol 3-phosphate + Octadecanoyl-phosphate (n-C18:1) → 1-octadec-11-enoyl-sn-glycerol 3-phosphate + H+ + Phosphate | cytosol | - | HDIOOA_04390 | -
1-octadec-7-enoyl-sn-glycerol 3-phosphate O-acyltransferase (n-C18:1) | 1-octadec-11-enoyl-sn-glycerol 3-phosphate + Cis-octadec-11-enoyl-[acyl-carrier protein] (n-C18:1) → Acyl carrier protein + 1,2-dioctadec-11-enoyl-sn-glycerol 3-phosphate | cytosol | 2.3.1.51 | HDIOOA_02546 or HDIOOA_03926 | -
CDP-diacylglycerol synthetase (n-C18:1) | CTP + H+ + 1,2-dioctadec-11-enoyl-sn-glycerol 3-phosphate → CDP-1,2-dioctadec-11-enoylglycerol + Diphosphate | cytosol | 2.7.7.41 | HDIOOA_00152 or HDIOOA_02463 | -
Phosphatidylglycerol synthase (n-C18:1) | CDP-1,2-dioctadec-11-enoylglycerol + Glycerol 3-phosphate → CMP + H+ + Phosphatidylglycerophosphate (dioctadec-11-enoyl, n-C18:1) | cytosol | 2.7.8.5 | HDIOOA_00989 | -
Phosphatidylglycerol phosphate phosphatase (n-C18:1) | H2O + Phosphatidylglycerophosphate (dioctadec-11-enoyl, n-C18:1) → Phosphatidylglycerol (dioctadec-11-enoyl, n-C18:1) + Phosphate | cytosol | 3.1.3.27 | HDIOOA_02674 | -
Phosphatidylserine syntase (n-C18:1) | CDP-1,2-dioctadec-11-enoylglycerol + L-Serine → CMP + H+ + Phosphatidylserine (dioctadec-11-enoyl, n-C18:1) | cytosol | 2.7.8.8 | HDIOOA_00754 | -
Phosphatidylserine decarboxylase (n-C18:1) | H+ + Phosphatidylserine (dioctadec-11-enoyl, n-C18:1) → CO2 + Phosphatidylethanolamine (dioctadec-11-enoyl, n-C18:1) | cytosol | 4.1.1.65 | HDIOOA_03102 | -
Phosphatidate phosphatase (n-C18:1) | H2O + 1,2-dioctadec-11-enoyl-sn-glycerol 3-phosphate → 1,2-Diacyl-sn-glycerol (dioctadec-11-enoyl, n-C18:1) + Phosphate | cytosol | - | - | -
Diacylglycerol kinase (n-C18:1) | 1,2-Diacyl-sn-glycerol (dioctadec-11-enoyl, n-C18:1) + ATP → ADP + H+ + 1,2-dioctadec-11-enoyl-sn-glycerol 3-phosphate | cytosol | - | HDIOOA_00762 or HDIOOA_01722 | -
Diacylglycerol kinase (n-C12:0) | 1,2-Diacyl-sn-glycerol (didodecanoyl, n-C12:0) + ATP → ADP + H+ + 1,2-didodecanoyl-sn-glycerol 3-phosphate | cytosol | - | HDIOOA_00762 or HDIOOA_01722 | -
CDP-diacylglycerol synthetase (n-C12:0) | CTP + H+ + 1,2-didodecanoyl-sn-glycerol 3-phosphate → CDP-1,2-didodecanoylglycerol + Diphosphate | cytosol | 2.7.7.41 | HDIOOA_00152 or HDIOOA_02463 | -
Phosphatidylglycerol synthase (n-C12:0) | CDP-1,2-didodecanoylglycerol + Glycerol 3-phosphate → CMP + H+ + Phosphatidylglycerophosphate (didodecanoyl, n-C12:0) | cytosol | 2.7.8.5 | HDIOOA_00989 | -
Phosphatidylglycerol phosphate phosphatase (n-C14:0) | H2O + Phosphatidylglycerophosphate (didodecanoyl, n-C12:0) → Phosphatidylglycerol (didodecanoyl, n-C12:0) + Phosphate | cytosol | 3.1.3.27 | HDIOOA_02674 | -
Diacylglycerol kinase (n-C14:0) | 1,2-Diacyl-sn-glycerol (ditetradecanoyl, n-C14:0) + ATP → ADP + H+ + 1,2-ditetradecanoyl-sn-glycerol 3-phosphate | cytosol | - | HDIOOA_00762 or HDIOOA_01722 | -
CDP-diacylglycerol synthetase (n-C14:0) | CTP + H+ + 1,2-ditetradecanoyl-sn-glycerol 3-phosphate → CDP-1,2-ditetradecanoylglycerol + Diphosphate | cytosol | 2.7.7.41 | HDIOOA_00152 or HDIOOA_02463 | -
Phosphatidylglycerol synthase (n-C14:0) | CDP-1,2-ditetradecanoylglycerol + Glycerol 3-phosphate → CMP + H+ + Phosphatidylglycerophosphate (ditetradecanoyl, n-C14:0) | cytosol | - | HDIOOA_00989 | -
Phosphatidylglycerol phosphate phosphatase (n-C14:0) | H2O + Phosphatidylglycerophosphate (ditetradecanoyl, n-C14:0) → Phosphatidylglycerol (ditetradecanoyl, n-C14:0) + Phosphate | cytosol | - | HDIOOA_02674 | -
Diacylglycerol kinase (n-C14:1) | 1,2-Diacyl-sn-glycerol (ditetradec-7-enoyl, n-C14:1) + ATP → ADP + H+ + 1,2-ditetradec-7-enoyl-sn-glycerol 3-phosphate | cytosol | - | HDIOOA_00762 or HDIOOA_01722 | -
CDP-diacylglycerol synthetase (n-C14:1) | CTP + H+ + 1,2-ditetradec-7-enoyl-sn-glycerol 3-phosphate → CDP-1,2-ditetradec-7-enoylglycerol + Diphosphate | cytosol | 2.7.7.41 | HDIOOA_00152 or HDIOOA_02463 | -
Phosphatidylglycerol synthase (n-C14:1) | CDP-1,2-ditetradec-7-enoylglycerol + Glycerol 3-phosphate → CMP + H+ + Phosphatidylglycerophosphate (ditetradec-7-enoyl, n-C14:1) | cytosol | - | HDIOOA_00989 | -
Phosphatidylglycerol phosphate phosphatase (n-C14:1) | H2O + Phosphatidylglycerophosphate (ditetradec-7-enoyl, n-C14:1) → Phosphatidylglycerol (ditetradec-7-enoyl, n-C14:1) + Phosphate | cytosol | - | HDIOOA_02674 | -
Diacylglycerol kinase (n-C16:1) | 1,2-Diacyl-sn-glycerol (dihexadec-9-enoyl, n-C16:1) + ATP → ADP + H+ + 1,2-dihexadec-9-enoyl-sn-glycerol 3-phosphate | cytosol | - | HDIOOA_00762 or HDIOOA_01722 | -
CDP-diacylglycerol synthetase (n-C16:1) | CTP + H+ + 1,2-dihexadec-9-enoyl-sn-glycerol 3-phosphate → CDP-1,2-dihexadec-9-enoylglycerol + Diphosphate | cytosol | 2.7.7.41 | HDIOOA_00152 or HDIOOA_02463 | -
Phosphatidylglycerol synthase (n-C16:1) | CDP-1,2-dihexadec-9-enoylglycerol + Glycerol 3-phosphate → CMP + H+ + Phosphatidylglycerophosphate (dihexadec-9-enoyl, n-C16:1) | cytosol | 2.7.8.5 | HDIOOA_00989 | -
Phosphatidylglycerol phosphate phosphatase (n-C16:1) | H2O + Phosphatidylglycerophosphate (dihexadec-9-enoyl, n-C16:1) → Phosphatidylglycerol (dihexadec-9-enoyl, n-C16:1) + Phosphate | cytosol | 3.1.3.27 | HDIOOA_02674 | -
Phosphatidylserine syntase (n-C16:1) | CDP-1,2-dihexadec-9-enoylglycerol + L-Serine → CMP + H+ + Phosphatidylserine (dihexadec-9-enoyl, n-C16:1) | cytosol | 2.7.8.8 | HDIOOA_00754 | -
Phosphatidylserine decarboxylase (n-C16:1) | H+ + Phosphatidylserine (dihexadec-9-enoyl, n-C16:1) → CO2 + Phosphatidylethanolamine (dihexadec-9enoyl, n-C16:1) | cytosol | 4.1.1.65 | HDIOOA_03102 | -
Diacylglycerol kinase (n-C18:0) | 1,2-Diacyl-sn-glycerol (dioctadecanoyl, n-C18:0) + ATP → ADP + H+ + 1,2-dioctadecanoyl-sn-glycerol 3-phosphate | cytosol | - | HDIOOA_00762 or HDIOOA_01722 | -
CDP-diacylglycerol synthetase (n-C18:0) | CTP + H+ + 1,2-dioctadecanoyl-sn-glycerol 3-phosphate → CDP-1,2-dioctadecanoylglycerol + Diphosphate | cytosol | 2.7.7.41 | HDIOOA_00152 or HDIOOA_02463 | -
Phosphatidylglycerol synthase (n-C18:0) | CDP-1,2-dioctadecanoylglycerol + Glycerol 3-phosphate → CMP + H+ + Phosphatidylglycerophosphate (dioctadecanoyl, n-C18:0) | cytosol | 2.7.8.5 | HDIOOA_00989 | -
Phosphatidylglycerol phosphate phosphatase (n-C18:0) | H2O + Phosphatidylglycerophosphate (dioctadecanoyl, n-C18:0) → Phosphatidylglycerol (dioctadecanoyl, n-C18:0) + Phosphate | cytosol | 3.1.3.27 | HDIOOA_02674 | -
Glycerophosphodiester phosphodiesterase (Glycerophosphocholine) | Sn-Glycero-3-phosphocholine + H2O → Choline + Glycerol 3-phosphate + H+ | cytosol | 3.1.4.2, 3.1.4.46 | HDIOOA_01045 or HDIOOA_01934 | -
Choline kinase | ATP + Choline → ADP + Choline phosphate + H+ | cytosol | 2.7.1.32 | - | -
Choline phosphate phosphatase | Choline phosphate + H2O → Choline + Phosphate | cytosol | 3.1.3.75 | HDIOOA_04067 | -
Glycerol-3-phosphate acyltransferase (C16:0) | Glycerol 3-phosphate + Palmitoyl-ACP (n-C16:0ACP) → 1-hexadecanoyl-sn-glycerol 3-phosphate + Acyl carrier protein | cytosol | 2.3.1.15 | HDIOOA_01229 or HDIOOA_01575 | -
Glycerol-3-phosphate acyltransferase (C18:1) | Glycerol 3-phosphate + Cis-octadec-11-enoyl-[acyl-carrier protein] (n-C18:1) → 1-octadec-11-enoyl-sn-glycerol 3-phosphate + Acyl carrier protein | cytosol | 2.3.1.15 | HDIOOA_01229 or HDIOOA_01575 | -
Glycerol 3 phosphate dehydrogenase  NAD | Dihydroxyacetone phosphate + H+ + NADH ⇌ Glycerol 3-phosphate + NAD+ | cytosol | 1.1.1.8, 1.1.1.94 | HDIOOA_00134 or HDIOOA_01897 | -
Glycerol 3 phosphate dehydrogenase  menaquinone 7 | Glycerol 3-phosphate + Menaquinone 7 → Dihydroxyacetone phosphate + Menaquinol 7 | cytosol | - | HDIOOA_03559 | -
Glycerophosphodiester phosphodiesterase (Glycerophosphoserine) | Glycerophosphoserine + H2O → Glycerol 3-phosphate + H+ + L-Serine | cytosol | 3.1.4.46 | HDIOOA_01934 | -
Glycerophosphodiester phosphodiesterase (Glycerophosphoglycerol) | Glycerophosphoglycerol + H2O → Glycerol 3-phosphate + Glycerol + H+ | cytosol | 3.1.4.46 | HDIOOA_01934 | -
Glycerophosphodiester phosphodiesterase (Glycerophosphoinositol) | Sn-Glycero-3-phospho-1-inositol + H2O → Glycerol 3-phosphate + H+ + Myo-Inositol | cytosol | 3.1.4.44 | HDIOOA_01934 | -
Lysophospholipase L2 (2-acylglycerophosphoethanolamine, n-C16:0) | 2-Acyl-sn-glycero-3-phosphoethanolamine (n-C16:0) + H2O → Sn-Glycero-3-phosphoethanolamine + H+ + Hexadecanoate (n-C16:0) | cytosol | 3.1.1.5 | HDIOOA_03105 | -
Glycerophosphodiester phosphodiesterase (Glycerophosphoethanolamine) | Sn-Glycero-3-phosphoethanolamine + H2O → Ethanolamine + Glycerol 3-phosphate + H+ | cytosol | 3.1.4.2, 3.1.4.46 | HDIOOA_01045 or HDIOOA_01934 | -
2-acyl-glycerophospho-ethanolamine acyltransferase (n-C16:0) | 2-Acyl-sn-glycero-3-phosphoethanolamine (n-C16:0) + ATP + Hexadecanoate (n-C16:0) → AMP + Phosphatidylethanolamine (dihexadecanoyl, n-C16:0) + Diphosphate | cytosol | 2.3.1.40 | HDIOOA_03225 or HDIOOA_03926 or HDIOOA_04037 | -
2-acyl-glycerophospho-glycerol acyltransferase (n-C16:0) | 2-Acyl-sn-glycero-3-phosphoglycerol (n-C16:0) + ATP + Hexadecanoate (n-C16:0) → AMP + Phosphatidylglycerol (dihexadecanoyl, n-C16:0) + Diphosphate | cytosol | - | HDIOOA_03225 or HDIOOA_03926 or HDIOOA_04037 | -
Phosphatidylglycerol phosphate phosphatase (periplasm, n-C14:0) | H2O + Phosphatidylglycerophosphate (didodecanoyl, n-C12:0) → Phosphatidylglycerol (didodecanoyl, n-C12:0) + Phosphate | periplasm | 3.1.3.27 | HDIOOA_02674 | -
Cardiolipin synthase (periplasmic, n-C12:0) | 2 Phosphatidylglycerol (didodecanoyl, n-C12:0) ⇌ Cardiolipin (tetradodecanoyl, n-C12:0) + Glycerol | periplasm | - | HDIOOA_03048 or HDIOOA_03384 | -
Cardiolipin hydrolase (periplasm, n-C12:0) | Cardiolipin (tetradodecanoyl, n-C12:0) + H2O → H+ + 1,2-didodecanoyl-sn-glycerol 3-phosphate + Phosphatidylglycerol (didodecanoyl, n-C12:0) | periplasm | - | - | -
Phosphatidate phosphatase (periplasmic, n-C12:0) | H2O + 1,2-didodecanoyl-sn-glycerol 3-phosphate → 1,2-Diacyl-sn-glycerol (didodecanoyl, n-C12:0) + Phosphate | periplasm | - | - | -
Phospholipase A1 (phosphatidylglycerol, n-C12:0) (periplasm) | H2O + Phosphatidylglycerol (didodecanoyl, n-C12:0) → 2-Acyl-sn-glycero-3-phosphoglycerol (n-C12:0) + Dodecanoate (n-C12:0) + H+ | periplasm | - | - | -
Cardiolipin synthase (periplasmic, n-C14:0) | 2 Phosphatidylglycerol (ditetradecanoyl, n-C14:0) ⇌ Cardiolipin (tetratetradecanoyl, n-C14:0) + Glycerol | periplasm | - | HDIOOA_03048 or HDIOOA_03384 | -
Cardiolipin hydrolase (periplasm, n-C14:0) | Cardiolipin (tetratetradecanoyl, n-C14:0) + H2O → H+ + 1,2-ditetradecanoyl-sn-glycerol 3-phosphate + Phosphatidylglycerol (ditetradecanoyl, n-C14:0) | periplasm | - | - | -
Phosphatidate phosphatase (periplasmic, n-C14:0) | H2O + 1,2-ditetradecanoyl-sn-glycerol 3-phosphate → 1,2-Diacyl-sn-glycerol (ditetradecanoyl, n-C14:0) + Phosphate | periplasm | - | - | -
Phospholipase A1 (phosphatidylglycerol, n-C14:0) (periplasm) | H2O + Phosphatidylglycerol (ditetradecanoyl, n-C14:0) → 2-Acyl-sn-glycero-3-phosphoglycerol (n-C14:0) + H+ + Tetradecanoate (n-C14:0) | periplasm | - | - | -
Cardiolipin synthase (periplasmic, n-C14:1) | 2 Phosphatidylglycerol (ditetradec-7-enoyl, n-C14:1) ⇌ Cardiolipin (tetratetradec-7-enoyl, n-C14:1) + Glycerol | periplasm | - | HDIOOA_03048 or HDIOOA_03384 | -
Cardiolipin hydrolase (periplasm, n-C14:1) | Cardiolipin (tetratetradec-7-enoyl, n-C14:1) + H2O → H+ + 1,2-ditetradec-7-enoyl-sn-glycerol 3-phosphate + Phosphatidylglycerol (ditetradec-7-enoyl, n-C14:1) | periplasm | - | - | -
Phosphatidate phosphatase (periplasmic, n-C14:1) | H2O + 1,2-ditetradec-7-enoyl-sn-glycerol 3-phosphate → 1,2-Diacyl-sn-glycerol (ditetradec-7-enoyl, n-C14:1) + Phosphate | periplasm | - | - | -
Phospholipase A1 (phosphatidylglycerol, n-C14:1) (periplasm) | H2O + Phosphatidylglycerol (ditetradec-7-enoyl, n-C14:1) → 2-Acyl-sn-glycero-3-phosphoglycerol (n-C14:1) + H+ + Tetradecenoate (n-C14:1) | periplasm | - | - | -
Cardiolipin synthase (periplasmic, n-C16:0) | 2 Phosphatidylglycerol (dihexadecanoyl, n-C16:0) ⇌ Cardiolipin (tetrahexadecanoyl, n-C16:0) + Glycerol | periplasm | - | HDIOOA_03048 or HDIOOA_03384 | -
Cardiolipin hydrolase (periplasm, n-C16:0) | Cardiolipin (tetrahexadecanoyl, n-C16:0) + H2O → H+ + 1,2-dihexadecanoyl-sn-glycerol 3-phosphate + Phosphatidylglycerol (dihexadecanoyl, n-C16:0) | periplasm | - | - | -
Phospholipase A2 (phosphatidate, n-C16:0) (periplasm) | H2O + 1,2-dihexadecanoyl-sn-glycerol 3-phosphate → 1-hexadecanoyl-sn-glycerol 3-phosphate + H+ + Hexadecanoate (n-C16:0) | periplasm | 3.1.1.4 | - | -
Lysophospholipase L1 (2-acylglycerophosphotidate, n-C16:0) (periplasm) | 1-hexadecanoyl-sn-glycerol 3-phosphate + H2O → Glycerol 3-phosphate + H+ + Hexadecanoate (n-C16:0) | periplasm | 3.1.1.5 | HDIOOA_01278 | -
Phospholipase A1 (phosphatidylglycerol, n-C16:0) (periplasm) | H2O + Phosphatidylglycerol (dihexadecanoyl, n-C16:0) → 2-Acyl-sn-glycero-3-phosphoglycerol (n-C16:0) + H+ + Hexadecanoate (n-C16:0) | periplasm | - | - | -
Cardiolipin synthase (periplasmic, n-C16:1) | 2 Phosphatidylglycerol (dihexadec-9-enoyl, n-C16:1) ⇌ Cardiolipin (tetrahexadec-9-enoyl, n-C16:1) + Glycerol | periplasm | - | HDIOOA_03048 or HDIOOA_03384 | -
Cardiolipin hydrolase (periplasm, n-C16:1) | Cardiolipin (tetrahexadec-9-enoyl, n-C16:1) + H2O → H+ + 1,2-dihexadec-9-enoyl-sn-glycerol 3-phosphate + Phosphatidylglycerol (dihexadec-9-enoyl, n-C16:1) | periplasm | - | - | -
Phosphatidate phosphatase (periplasmic, n-C16:1) | H2O + 1,2-dihexadec-9-enoyl-sn-glycerol 3-phosphate → 1,2-Diacyl-sn-glycerol (dihexadec-9-enoyl, n-C16:1) + Phosphate | periplasm | - | - | -
Phospholipase A1 (phosphatidylglycerol, n-C16:1) (periplasm) | H2O + Phosphatidylglycerol (dihexadec-9-enoyl, n-C16:1) → 2-Acyl-sn-glycero-3-phosphoglycerol (n-C16:1) + H+ + Hexadecenoate (n-C16:1) | periplasm | - | - | -
Cardiolipin synthase (periplasmic, n-C18:0) | 2 Phosphatidylglycerol (dioctadecanoyl, n-C18:0) ⇌ Cardiolipin (tetraoctadecanoyl, n-C18:0) + Glycerol | periplasm | - | HDIOOA_03048 or HDIOOA_03384 | -
Cardiolipin hydrolase (periplasm, n-C18:0) | Cardiolipin (tetraoctadecanoyl, n-C18:0) + H2O → H+ + 1,2-dioctadecanoyl-sn-glycerol 3-phosphate + Phosphatidylglycerol (dioctadecanoyl, n-C18:0) | periplasm | - | - | -
Phosphatidate phosphatase (periplasmic, n-C18:0) | H2O + 1,2-dioctadecanoyl-sn-glycerol 3-phosphate → 1,2-Diacyl-sn-glycerol (dioctadecanoyl, n-C18:0) + Phosphate | periplasm | - | - | -
Phospholipase A1 (phosphatidylglycerol, n-C18:0) (periplasm) | H2O + Phosphatidylglycerol (dioctadecanoyl, n-C18:0) → 2-Acyl-sn-glycero-3-phosphoglycerol (n-C18:0) + H+ + Octadecanoate (n-C18:0) | periplasm | - | - | -
Cardiolipin synthase (periplasmic, n-C18:1) | 2 Phosphatidylglycerol (dioctadec-11-enoyl, n-C18:1) ⇌ Cardiolipin (tetraoctadec-11-enoyl, n-C18:1) + Glycerol | periplasm | - | HDIOOA_03048 or HDIOOA_03384 | -
Cardiolipin hydrolase (periplasm, n-C18:1) | Cardiolipin (tetraoctadec-11-enoyl, n-C18:1) + H2O → H+ + 1,2-dioctadec-11-enoyl-sn-glycerol 3-phosphate + Phosphatidylglycerol (dioctadec-11-enoyl, n-C18:1) | periplasm | - | - | -
Phospholipase A2 (phosphatidate, n-C18:1) (periplasm) | H2O + 1,2-dioctadec-11-enoyl-sn-glycerol 3-phosphate → 1-octadec-11-enoyl-sn-glycerol 3-phosphate + H+ + Octadecenoate (n-C18:1) | periplasm | - | - | -
Lysophospholipase L1 (2-acylglycerophosphotidate, n-C18:1) (periplasm) | 1-octadec-11-enoyl-sn-glycerol 3-phosphate + H2O → Glycerol 3-phosphate + H+ + Octadecenoate (n-C18:1) | periplasm | - | HDIOOA_01278 | -
Phospholipase A1 (phosphatidylglycerol, n-C18:1) (periplasm) | H2O + Phosphatidylglycerol (dioctadec-11-enoyl, n-C18:1) → 2-Acyl-sn-glycero-3-phosphoglycerol (n-C18:1) + H+ + Octadecenoate (n-C18:1) | periplasm | - | - | -
Phospholipase A2 (phosphatidylglycerol, n-C18:1) (periplasm) | H2O + Phosphatidylglycerol (dioctadec-11-enoyl, n-C18:1) → 1-Acyl-sn-glycero-3-phosphoglycerol (n-C18:1) + H+ + Octadecenoate (n-C18:1) | periplasm | - | - | -
Lysophospholipase L1  2 acylglycerophosphoglycerol  n C181   periplasm | 1-Acyl-sn-glycero-3-phosphoglycerol (n-C18:1) + H2O → Glycerophosphoglycerol + H+ + Vaccenic acid | periplasm | - | HDIOOA_00272 | -
Lysophospholipase L1 (2-acylglycerophosphoglycerol, n-C18:1) (periplasm) | 1-Acyl-sn-glycero-3-phosphoglycerol (n-C18:1) + H2O → Glycerophosphoglycerol + H+ + Octadecenoate (n-C18:1) | periplasm | - | HDIOOA_01278 | -
Phosphatidylglycerol phosphate phosphatase (periplasm, n-C14:0) | H2O + Phosphatidylglycerophosphate (ditetradecanoyl, n-C14:0) → Phosphatidylglycerol (ditetradecanoyl, n-C14:0) + Phosphate | periplasm | - | HDIOOA_02674 | -
Phosphatidylglycerol phosphate phosphatase (periplasm, n-C14:1) | H2O + Phosphatidylglycerophosphate (ditetradec-7-enoyl, n-C14:1) → Phosphatidylglycerol (ditetradec-7-enoyl, n-C14:1) + Phosphate | periplasm | - | HDIOOA_02674 | -
Phosphatidylglycerol phosphate phosphatase (periplasm, n-C16:0) | H2O + Phosphatidylglycerophosphate (dihexadecanoyl, n-C16:0) → Phosphatidylglycerol (dihexadecanoyl, n-C16:0) + Phosphate | periplasm | 3.1.3.27 | HDIOOA_02674 | -
Phosphatidylglycerol phosphate phosphatase (periplasm, n-C16:1) | H2O + Phosphatidylglycerophosphate (dihexadec-9-enoyl, n-C16:1) → Phosphatidylglycerol (dihexadec-9-enoyl, n-C16:1) + Phosphate | periplasm | 3.1.3.27 | HDIOOA_02674 | -
Phosphatidylglycerol phosphate phosphatase (periplasm, n-C18:0) | H2O + Phosphatidylglycerophosphate (dioctadecanoyl, n-C18:0) → Phosphatidylglycerol (dioctadecanoyl, n-C18:0) + Phosphate | periplasm | 3.1.3.27 | HDIOOA_02674 | -
Phosphatidylglycerol phosphate phosphatase (periplasm, n-C18:1) | H2O + Phosphatidylglycerophosphate (dioctadec-11-enoyl, n-C18:1) → Phosphatidylglycerol (dioctadec-11-enoyl, n-C18:1) + Phosphate | periplasm | 3.1.3.27 | HDIOOA_02674 | -
Phospholipase A1 (phosphatidylethanolamine, n-C12:0) (periplasm) | H2O + Phosphatidylethanolamine (didodecanoyl, n-C12:0) → 2-Acyl-sn-glycero-3-phosphoethanolamine (n-C12:0) + Dodecanoate (n-C12:0) + H+ | periplasm | - | - | -
Phospholipase A1 (phosphatidylethanolamine, n-C14:0) (periplasm) | H2O + Phosphatidylethanolamine (ditetradecanoyl, n-C14:0) → 2-Acyl-sn-glycero-3-phosphoethanolamine (n-C14:0) + H+ + Tetradecanoate (n-C14:0) | periplasm | - | - | -
Phospholipase A1 (phosphatidylethanolamine, n-C14:1) (periplasm) | H2O + Phosphatidylethanolamine (ditetradec-7-enoyl, n-C14:1) → 2-Acyl-sn-glycero-3-phosphoethanolamine (n-C14:1) + H+ + Tetradecenoate (n-C14:1) | periplasm | - | - | -
Phospholipase A1 (phosphatidylethanolamine, n-C16:0) (periplasm) | H2O + Phosphatidylethanolamine (dihexadecanoyl, n-C16:0) → 2-Acyl-sn-glycero-3-phosphoethanolamine (n-C16:0) + H+ + Hexadecanoate (n-C16:0) | periplasm | 3.1.1.32 | - | -
Phospholipase A1 (phosphatidylethanolamine, n-C16:1) (periplasm) | H2O + Phosphatidylethanolamine (dihexadec-9enoyl, n-C16:1) → 2-Acyl-sn-glycero-3-phosphoethanolamine (n-C16:1) + H+ + Hexadecenoate (n-C16:1) | periplasm | - | - | -
Phospholipase A1 (phosphatidylethanolamine, n-C18:0) (periplasm) | H2O + Phosphatidylethanolamine (dioctadecanoyl, n-C18:0) → 2-Acyl-sn-glycero-3-phosphoethanolamine (n-C18:0) + H+ + Octadecanoate (n-C18:0) | periplasm | 3.1.1.32 | - | -
Phospholipase A1 (phosphatidylethanolamine, n-C18:1) (periplasm) | H2O + Phosphatidylethanolamine (dioctadec-11-enoyl, n-C18:1) → 2-Acyl-sn-glycero-3-phosphoethanolamine (n-C18:1) + H+ + Octadecenoate (n-C18:1) | periplasm | - | - | -
Phospholipase A2 (phosphatidylethanolamine, n-C18:1) (periplasm) | H2O + Phosphatidylethanolamine (dioctadec-11-enoyl, n-C18:1) → 1-Acyl-sn-glycero-3-phosphoethanolamine (n-C18:1) + H+ + Octadecenoate (n-C18:1) | periplasm | - | - | -
Lysophospholipase L1  2 acylglycerophosphoethanolamine  n C181   periplasm | 1-Acyl-sn-glycero-3-phosphoethanolamine (n-C18:1) + H2O → Sn-Glycero-3-phosphoethanolamine + H+ + Vaccenic acid | periplasm | - | HDIOOA_00272 | -
Lysophospholipase L1 (2-acylglycerophosphoethanolamine, n-C18:1) (periplasm) | 1-Acyl-sn-glycero-3-phosphoethanolamine (n-C18:1) + H2O → Sn-Glycero-3-phosphoethanolamine + H+ + Octadecenoate (n-C18:1) | periplasm | - | HDIOOA_01278 | -

Genes: HDIOOA_03523, HDIOOA_03225, HDIOOA_03926, HDIOOA_04037, HDIOOA_01575, HDIOOA_01581, HDIOOA_01498, HDIOOA_02546, HDIOOA_04041, HDIOOA_04390, HDIOOA_04067, HDIOOA_03048, HDIOOA_03384, HDIOOA_00762, HDIOOA_01722, HDIOOA_00152, HDIOOA_02463, HDIOOA_01229, HDIOOA_00134, HDIOOA_01897, HDIOOA_03559, HDIOOA_01045, HDIOOA_01934, HDIOOA_01278, HDIOOA_00272, HDIOOA_03105, HDIOOA_02674, HDIOOA_03402, HDIOOA_00989, HDIOOA_03102, HDIOOA_00754

Subsystem: Glycerophospholipid metabolism